A KEGG organism pathway
Organism: Bordetella pertussis Tohama I (Prokaryotes > Bacteria > Betaproteobacteria > Bordetella)
Projected from a reference pathway through KEGG orthologs, so not all of it need apply to this organism.

[Reaction sequence 1]
Step 1: L-Glutamate => L-Glutamyl-tRNA(Glu). tRNA(Glu) + L-Glutamate + ATP <=> L-Glutamyl-tRNA(Glu) + Diphosphate + AMP (R05578, EC 6.1.1.17). Catalysed by glutamyl-tRNA synthetase: gltX (BP2978).
Step 2: L-Glutamyl-tRNA(Glu) => (S)-4-Amino-5-oxopentanoate. L-Glutamyl-tRNA(Glu) + NADPH + H+ <=> (S)-4-Amino-5-oxopentanoate + tRNA(Glu) + NADP+ (R04109, EC 1.2.1.70). Catalysed by glutamyl-tRNA reductase: hemA (BP0677).
Step 3: (S)-4-Amino-5-oxopentanoate => 5-Aminolevulinate. 5-Aminolevulinate <=> (S)-4-Amino-5-oxopentanoate (R02272, EC 5.4.3.8). Catalysed by glutamate-1-semialdehyde 2,1-aminomutase: hemL (BP0315).
Step 4: 5-Aminolevulinate => Porphobilinogen. 2 5-Aminolevulinate <=> Porphobilinogen + 2 H2O (R00036, EC 4.2.1.24). Catalysed by porphobilinogen synthase: hemB (BP3648).
Step 5: Porphobilinogen => Hydroxymethylbilane. 4 Porphobilinogen + H2O <=> Hydroxymethylbilane + 4 Ammonia (R00084, EC 2.5.1.61). Catalysed by hydroxymethylbilane synthase: HemC (BP2537).
Step 6: Hydroxymethylbilane => Uroporphyrinogen III. Hydroxymethylbilane <=> Uroporphyrinogen III + H2O (R03165, EC 4.2.1.75). Catalysed by uroporphyrinogen-III synthase: BP2536.
Step 7: Uroporphyrinogen III => Coproporphyrinogen III. Uroporphyrinogen III <=> Coproporphyrinogen III + 4 CO2 (R03197, EC 4.1.1.37). Catalysed by uroporphyrinogen decarboxylase: hemE (BP3291).
Step 8: Coproporphyrinogen III => Protoporphyrinogen IX. Coproporphyrinogen III + Oxygen <=> Protoporphyrinogen IX + 2 CO2 + 2 H2O (R03220, EC 1.3.3.3). Catalysed by coproporphyrinogen III oxidase: hemF (BP2310).
Step 9: Protoporphyrinogen IX => Protoporphyrin. Protoporphyrinogen IX + 3 Acceptor <=> Protoporphyrin + 3 Reduced acceptor (R12605, EC 1.3.99.-). Catalysed by protoporphyrinogen IX oxidase: BP2372, BP3826.
Step 10: Protoporphyrin => Heme. Protoporphyrin + Fe2+ <=> Heme + 2 H+ (R00310, EC 4.98.1.1). Catalysed by protoporphyrin/coproporphyrin ferrochelatase: hemH (BP2503).

[Reaction sequence 2]
Step 1: L-Glutamyl-tRNA(Glu) => (S)-4-Amino-5-oxopentanoate. Reaction R04109 (hemA), as in step 2 of reaction sequence 1.
Step 2: (S)-4-Amino-5-oxopentanoate => 5-Aminolevulinate. Reaction R02272 (hemL), as in step 3 of reaction sequence 1.
Step 3: 5-Aminolevulinate => Porphobilinogen. Reaction R00036 (hemB), as in step 4 of reaction sequence 1.
Step 4: Porphobilinogen => Hydroxymethylbilane. Reaction R00084 (HemC), as in step 5 of reaction sequence 1.
Step 5: Hydroxymethylbilane => Uroporphyrinogen III. Reaction R03165 (BP2536), as in step 6 of reaction sequence 1.
Step 6: Uroporphyrinogen III => Precorrin 2. 2 S-Adenosyl-L-methionine + Uroporphyrinogen III <=> 2 S-Adenosyl-L-homocysteine + Precorrin 2 (R03194, EC 2.1.1.107). Catalysed by uroporphyrin-III C-methyltransferase / precorrin-2 dehydrogenase / sirohydrochlorin ferrochelatase: cysG (BP1055); uroporphyrin-III C-methyltransferase: BP2535.
Step 7: Precorrin 2 => Sirohydrochlorin. Precorrin 2 + NAD+ <=> Sirohydrochlorin + NADH + H+ (R03947, EC 1.3.1.76). Catalysed by uroporphyrin-III C-methyltransferase / precorrin-2 dehydrogenase / sirohydrochlorin ferrochelatase: cysG.
Step 8: Sirohydrochlorin => Siroheme. Siroheme + 2 H+ <=> Fe2+ + Sirohydrochlorin (R02864, EC 4.99.1.4). Catalysed by uroporphyrin-III C-methyltransferase / precorrin-2 dehydrogenase / sirohydrochlorin ferrochelatase: cysG.

[Further reactions]
* Cob(II)yrinate a,c diamide => Adenosyl cobyrinate a,c diamide. 2 ATP + 2 Cob(II)yrinate a,c diamide + [Reduced NADPH---hemoprotein reductase] <=> 2 Triphosphate + 2 Adenosyl cobyrinate a,c diamide + [Oxidized NADPH---hemoprotein reductase] (R12184, EC 2.5.1.17). Catalysed by cob(I)alamin adenosyltransferase: BP3090.
* Coproporphyrin III => Fe-coproporphyrin III. Fe-coproporphyrin III + 2 H+ <=> Coproporphyrin III + Fe2+ (R11329, EC 4.99.1.9). Catalysed by protoporphyrin/coproporphyrin ferrochelatase: hemH.
* Cob(I)yrinate a,c diamide => Adenosyl cobyrinate a,c diamide. Cob(I)yrinate a,c diamide + ATP <=> Adenosyl cobyrinate a,c diamide + Triphosphate (R05220, EC 2.5.1.17). Catalysed by cob(I)alamin adenosyltransferase: BP3090.
* Uroporphyrinogen I => Coproporphyrinogen I. Uroporphyrinogen I <=> Coproporphyrinogen I + 4 CO2 (R04972, EC 4.1.1.37). Catalysed by uroporphyrinogen decarboxylase: hemE.
* Fe2+ => Fe3+. Oxygen + 4 Fe2+ + 4 H+ <=> 4 Fe3+ + 2 H2O (R00078, EC 1.16.3.1). Catalysed by bacterioferritin: BP0546, bfr (BP0174).
* Heme => Heme O. Heme + H2O + trans,trans-Farnesyl diphosphate <=> Heme O + Diphosphate (R07411, EC 2.5.1.141). Catalysed by heme o synthase: BP3735.
* Heme O => Heme A. Heme O + H2O + 2 Acceptor <=> Heme A + 2 Reduced acceptor (R07412, EC 1.17.99.9). Catalysed by heme a synthase: BP3736.
* Cob(I)alamin => Cobamide coenzyme. ATP + Cob(I)alamin <=> Triphosphate + Cobamide coenzyme (R01492, EC 2.5.1.17). Catalysed by cob(I)alamin adenosyltransferase: BP3090.
* Cobinamide => Adenosyl cobinamide. ATP + Cobinamide <=> Triphosphate + Adenosyl cobinamide (R07268, EC 2.5.1.17). Catalysed by cob(I)alamin adenosyltransferase: BP3090.

This pathway is Porphyrin metabolism - Bordetella pertussis Tohama I.
KEGG pathway bpe00860
Class: Metabolism > Metabolism of cofactors and vitamins

[Modules complete in this genome]
* Heme biosynthesis, plants and bacteria, glutamate => heme (M00121)
* Siroheme biosynthesis, glutamyl-tRNA => siroheme (M00846)
